AGORA2 Salmonella enterica subsp enterica serovar Newport str JS09102: Reactions with no subsystem
Organism: Salmonella enterica subsp enterica serovar Newport str JS09102
34 reactions and 24 genes.

- ADP [cytosol] + 4 H+ [periplasm] + phosphate [cytosol] => ATP [cytosol] + H2O [cytosol] + 3 H+ [cytosol]. ATP synthase (four protons for one ATP), periplasmatic, no gene assigned.
- 2 H+ [cytosol] + 0.5 O2 [cytosol] + Ubiquinol-8 [cytosol] => H2O [cytosol] + 2 H+ [periplasm] + Ubiquinone-8 [cytosol]. cytochrome oxidase bd (ubiquinol-8: 2 protons), periplasmatic, no gene assigned.
- Formate [cytosol] + 3 H+ [cytosol] + Ubiquinone-8 [cytosol] => CO2 [cytosol] + 2 H+ [periplasm] + Ubiquinol-8 [cytosol]. formate dehydrogenase (quinone-8: 2 protons), periplasmatic, no gene assigned.
- 2 Fe2+ + H+ + NAD+ <=> 2 Fe3+ + NADH in the cytosol. Fe2 NAD oxidoreductase, encoded by G209_RS26800.
- 0.0079397 10-Formyltetrahydrofolate + 0.0079397 2-Demethylmenaquinone 8 + 0.0079397 5-Methyltetrahydrofolate + 0.0079397 acyl carrier protein + 0.0018061 Peptidoglycan polymer (n subunits) + 0.0079397 Adenosylcobalamin + 0.26756 L-alanine + 0.0079397 S-Adenosyl-L-methionine + 0.1934 L-arginine + 0.14833 L-asparagine + 0.14833 L-aspartate + 41.2914 ATP + 0.0079397 calcium(2+) + 0.0079397 Chloride + 0.0085871 cardiolipin (tetraoctadecanoyl, n-C18:0) + 0.0085871 cardiolipin (14-methyl-hexadecanoyl, anteiso-C17) + 0.0085871 cardiolipin (15-methyl-hexadecanoyl, iso-C17) + 0.0079397 CoA + 0.0079397 Co2+ + 0.025039 core oligosaccharide lipid A + 0.026124 CTP + 0.0079397 Cu2+ + 0.056954 L-cysteine + 0.012926 dATP + 0.013947 dCTP + 0.013947 dGTP + DNA replication + 0.02504 dTDP-L-rhamnose + 0.012926 dTTP + 0.0079397 FAD + 0.0079397 Fe2+ + 0.0079397 Fe3+ + 0.261 L-glutamine + 0.261 L-glutamate + 0.40933 Glycine + 0.0079397 Reduced glutathione + 0.042403 GTP + 41.257 H+ + 0.081948 L-histidine + 0.27043 L-isoleucine + 0.0079397 potassium + 0.02504 KDO(2)-lipid IV(A) with laurate + 0.34746 L-leucine + 0.3237 L-lysine + 0.1135 L-methionine + 0.0079397 magnesium + 0.0079397 Mn2+ + 0.0079397 Menaquinone 8 + 0.0079397 NAD+ + 0.0079397 NADP+ + 0.0085871 phosphatidylethanolamine (dioctadecanoyl, n-C18:0) + 0.0085871 Phosphatidylethanolamine (14-methyl-hexadecanoyl, anteiso-C17) + 0.0085871 Phosphatidylethanolamine (15-methyl-hexadecanoyl, iso-C17) + 0.0085871 Phosphatidylglycerol (dioctadecanoyl, n-C18:0) + 0.0085871 Phosphatidylglycerol (14-methyl-hexadecanoyl, anteiso-C17) + 0.0085871 Phosphatidylglycerol (15-methyl-hexadecanoyl, iso-C17) + 0.17619 L-phenylalanine + 0.0079397 Protoheme + 0.16103 L-proline + Protein biosynthesis + 0.0079397 Putrescine + 0.0079397 Pyridoxal 5-phosphate + 0.0079397 Ubiquinone-8 + 0.0079397 Riboflavin + RNA transcription + 0.21675 L-serine + 0.0079397 Siroheme + 0.0079397 sulfate + 0.0079397 Spermidine + 0.0079397 5,6,7,8-Tetrahydrofolate + 0.0079397 Thiamine diphosphate + 0.18684 L-threonine + 0.054496 L-tryptophan + 0.11104 L-tyrosine + 0.0018061 Undecaprenyl diphosphate + 0.028225 UTP + 0.30772 L-valine + 0.0079397 Zinc => 0.0072242 Peptidoglycan polymer (n-1 subunits) + 41.257 ADP + 0.0079397 apoprotein + Produced biomass + 0.0079397 Cobinamide + 0.0079397 5,6-Dimethylbenzimidazole + 45.354 H2O + 41.2491 phosphate + 0.18489 Diphosphate in the cytosol. bio1, no gene assigned.
- H+ + NADH + Riboflavin => NAD+ + Reduced riboflavin in the cytosol. flavin reductase (NAD) (EC 1.5.1.36, 1.5.1.41), encoded by G209_RS42380.
- Reduced ferredoxin + NADP+ => Oxidized ferredoxin + H+ + NADPH in the cytosol. frdo (EC 1.18.1.2), encoded by G209_RS47610 or WP_000796303.1.
- Hydrogen [cytosol] + 2 H+ [cytosol] + Ubiquinone-8 [cytosol] => 2 H+ [periplasm] + Ubiquinol-8 [cytosol]. hydrogenase (ubiquinone-8: 2 protons), periplasmatic, no gene assigned.
- H+ + NADH + Ubiquinone-8 => NAD+ + Ubiquinol-8 in the cytosol. NADH dehydrogenase (ubiquinone-8 ) (EC 1.6.5.3), encoded by WP_000211053.1 or G209_RS28225.
- 4.5 H+ [cytosol] + NADH [cytosol] + Ubiquinone-8 [cytosol] => 3.5 H+ [periplasm] + NAD+ [cytosol] + Ubiquinol-8 [cytosol]. NADH dehydrogenase (ubiquinone-8 & 3.5 protons), periplasmatic, no gene assigned.
- 2 H+ [cytosol] + Nitrate [cytosol] + Ubiquinol-8 [cytosol] => H2O [cytosol] + 2 H+ [periplasm] + Nitrite [cytosol] + Ubiquinone-8 [cytosol]. Nitrate reductase (Ubiquinol-8), periplasmatic, no gene assigned.
- 5 H+ + 3 NADH + Nitrite => 2 H2O + 3 NAD+ + Ammonium in the cytosol. nitrite Reductase (NADH) (EC 1.7.1.15), encoded by 1275976.3.2558_50.peg.
- 5 H+ + 3 NADPH + Nitrite => 2 H2O + 3 NADP+ + Ammonium in the cytosol. Nitrite reductase (NADP) (EC 1.7.1.4), encoded by 1275976.3.2558_50.peg.
- 6 Ferricytochrome c + 2 H2O + Ammonium <=> 6 Ferrocytochrome C + 8 H+ + Nitrite in the cytosol. Cytochrome c nitrite reductase (EC 1.7.2.2), encoded by G209_RS36245.
- Nitrate [periplasm] + Ubiquinol-8 [cytosol] => H2O [periplasm] + Nitrite [periplasm] + Ubiquinone-8 [cytosol]. Respiratory nitrate reductase, periplasmic (Ubiquinol), periplasmatic, no gene assigned.
- 2 H+ [periplasm] + 3 Menaquinol 8 [cytosol] + Nitrite [periplasm] => 2 H2O [periplasm] + 3 Menaquinone 8 [cytosol] + Ammonium [periplasm]. Ammonia-forming cytochrome c nitrite reductase, periplasmic (Menaquinol), periplasmatic, no gene assigned.
- Hydrogen [cytosol] + 2 H+ [cytosol] + Menaquinone 8 [cytosol] => 2 H+ [periplasm] + Menaquinol 8 [cytosol]. Hydrogenase (menaquinone8: 2 protons), periplasmatic, no gene assigned.
- 4 H+ [cytosol] + Menaquinol 8 [cytosol] + 0.5 O2 [cytosol] => H2O [cytosol] + 4 H+ [periplasm] + Menaquinone 8 [cytosol]. Cytochrome oxidase, proton pump (Menaquinol), periplasmatic, no gene assigned.
- H+ + Menaquinone 8 + NADH => Menaquinol 8 + NAD+ in the cytosol. NADH dehydrogenase (menaquinone-8 & 0 protons) (EC 1.6.5.3), encoded by WP_000211053.1 or G209_RS28225.
- 2 H+ [cytosol] + Menaquinol 8 [cytosol] + 0.5 O2 [cytosol] => H2O [cytosol] + 2 H+ [periplasm] + Menaquinone 8 [cytosol]. cytochrome oxidase bd (menaquinol-8: 2 protons), periplasmatic, no gene assigned.
- Dimethyl sulfoxide + Menaquinol 8 => Dimethyl sulfide + H2O + Menaquinone 8 in the cytosol. Dimethyl sulfoxide reductase (Menaquinol 8) (EC 1.8.5.3), encoded by (G209_RS36400 or G209_RS41250) and (G209_RS36395 or G209_RS27270 or G209_RS41255) and (G209_RS36405 or G209_RS41245 or G209_RS27280).
- Dimethyl sulfoxide [periplasm] + Menaquinol 8 [cytosol] => Dimethyl sulfide [periplasm] + H2O [periplasm] + Menaquinone 8 [cytosol]. Dimethyl sulfoxide reductase (Menaquinol), periplasmatic, no gene assigned.
- 2 H+ [cytosol] + Menaquinol 8 [cytosol] + Nitrate [cytosol] => H2O [cytosol] + 2 H+ [periplasm] + Menaquinone 8 [cytosol] + Nitrite [cytosol]. Nitrate reductase (Menaquinol-8), periplasmatic, no gene assigned.
- Menaquinol 8 [cytosol] + Nitrate [periplasm] => H2O [periplasm] + Menaquinone 8 [cytosol] + Nitrite [periplasm]. Respiratory nitrate reductase, periplasmic (Menaquinol), periplasmatic, no gene assigned.
- 2 H+ [periplasm] + Nitrite [periplasm] + 3 Ubiquinol-8 [cytosol] => 2 H2O [periplasm] + Ammonium [periplasm] + 3 Ubiquinone-8 [cytosol]. Ammonia-forming cytochrome c nitrite reductase, periplasmic (Ubiquinol), periplasmatic, no gene assigned.
- H+ + Menaquinol 8 + Trimethylamine N-oxide => H2O + Menaquinone 8 + trimethylamine in the cytosol. Trimethylamine N-oxide reductase (menaquinol 8) (EC 1.6.6.9), encoded by (G209_RS41245 or G209_RS27280 or G209_RS36405) and (G209_RS36400 or G209_RS41250) and (G209_RS41255 or G209_RS27270 or G209_RS36395).
- H+ [periplasm] + Menaquinol 8 [cytosol] + Trimethylamine N-oxide [periplasm] => H2O [periplasm] + Menaquinone 8 [cytosol] + trimethylamine [periplasm]. Trimethylamine N-oxide reductase menaquinol 8 (extracellular) irreversible, periplasmatic, no gene assigned.
- 2-Demethylmenaquinol 8 [cytosol] + H+ [periplasm] + Trimethylamine N-oxide [periplasm] <=> 2-Demethylmenaquinone 8 [cytosol] + H2O [periplasm] + trimethylamine [periplasm]. Trimethylamine N-oxide reductase demethylmenaquinol 8 (extracellular), periplasmatic, no gene assigned.
- 2-Demethylmenaquinone 8 + Hydrogen => 2-Demethylmenaquinol 8 in the cytosol. Hydrogenase (Demethylmenaquinone-8: 2 protons) (EC 1.12.99.6), encoded by (G209_RS34435 or G209_RS31015 or G209_RS29815) and (G209_RS31010 or G209_RS29820 or G209_RS34420).
- 2-Demethylmenaquinol 8 + Dimethyl sulfoxide => 2-Demethylmenaquinone 8 + Dimethyl sulfide + H2O in the cytosol. Dimethyl sulfoxide reductase (Demethylmenaquinol 8) (EC 1.8.5.3), encoded by (G209_RS36405 or G209_RS27280 or G209_RS41245) and (G209_RS27270 or G209_RS41255 or G209_RS36395) and (G209_RS36400 or G209_RS41250).
- 2-Demethylmenaquinone 8 + H+ + NADH => 2-Demethylmenaquinol 8 + NAD+ in the cytosol. NADH dehydrogenase (demethylmenaquinone-8 & 0 protons) (EC 1.6.5.3), encoded by WP_000211053.1 or G209_RS28225.
- 2-Demethylmenaquinol 8 [cytosol] + Dimethyl sulfoxide [periplasm] => 2-Demethylmenaquinone 8 [cytosol] + Dimethyl sulfide [periplasm] + H2O [periplasm]. Dimethyl sulfoxide reductase (2-demethylmenaquinone), periplasmatic, no gene assigned.
- 2-Demethylmenaquinol 8 + H+ + Trimethylamine N-oxide => 2-Demethylmenaquinone 8 + H2O + trimethylamine in the cytosol. Trimethylamine N-oxide reductase (demethylmenaquinol 8) (EC 1.6.6.9), encoded by (G209_RS41250 or G209_RS36400) and (G209_RS36395 or G209_RS27270 or G209_RS41255) and (G209_RS36405 or G209_RS27280 or G209_RS41245).
- Glycerol 3-phosphate + Chinone <=> Dihydroxyacetone phosphate + Hydroquinone in the cytosol. sn-glycerol 3-phosphate:quinone oxidoreductase, encoded by WP_000448180.1 or WP_001076594.1.

Genes: G209_RS36400, G209_RS41250, G209_RS36395, G209_RS27270, G209_RS41255, G209_RS36405, G209_RS41245, G209_RS27280, G209_RS26800, G209_RS42380, G209_RS47610, WP_000796303.1, G209_RS34435, G209_RS31015, G209_RS29815, G209_RS31010, G209_RS29820, G209_RS34420, WP_000211053.1, G209_RS28225, 1275976.3.2558_50.peg, G209_RS36245, WP_000448180.1, WP_001076594.1